One subsystem of AGORA2 Streptococcus agalactiae BSU450, a genome-scale metabolic model of Streptococcus agalactiae BSU450, version 2.01: 16 reactions and 12 genes.

1. S-Adenosyl-L-methionine:zymosterol C-methyltransferase
   S-Adenosyl-L-methionine + zymosterol ⇌ S-Adenosyl-L-homocysteine + Fecosterol + H+  (cytosol)
   Genes: WP_000158597.1 or SAG0094_RS111255

2. S-Adenosyl-L-methionine: Cycloartenol Methyltransferase
   S-Adenosyl-L-methionine + Cycloartenol ⇌ 24-Methylenecycloartanol + S-Adenosyl-L-homocysteine + H+  (cytosol)
   Genes: SAG0094_RS111255 or WP_000158597.1

3. S-Adenosyl-L-methionine:5,7,4-trihydroxyflavone 4-O-methyltransferase
   S-Adenosyl-L-methionine + Apigenin ⇌ Acacetin + S-Adenosyl-L-homocysteine + H+  (cytosol)
   Genes: WP_000244914.1 or SAG0094_RS117480

4. hydroxycinnamoyl-CoA:anthocyanidin 3,5-diglucoside 5-O-glucoside-6-O-hydroxycinnamoyltransferase
   Caffeoyl-CoA + Pelargonidin 3,5-di-beta-D-glucoside ⇌ CoA + H+ + Pelargonidin 3-glucoside 5-caffeoylglucoside  (cytosol)
   Genes: SAG0094_RS113005

5. hydroxycinnamoyl-CoA:anthocyanidin 3,5-diglucoside 5-O-glucoside-6-O-hydroxycinnamoyltransferase
   Caffeoyl-CoA + Delphinidin 3,5-diglucoside ⇌ CoA + Delphinidin 3-glucoside 5-caffoyl-glucoside + H+  (cytosol)
   Genes: SAG0094_RS113005

6. hydroxycinnamoyl-CoA:anthocyanidin 3,5-diglucoside 5-O-glucoside-6-O-hydroxycinnamoyltransferase
   4-coumaroyl-CoA(4-) + Pelargonidin 3,5-di-beta-D-glucoside ⇌ Pelargonidin 3-O-beta-D-glucoside 5-O-(6-coumaroyl-beta-D-glucoside) + CoA  (cytosol)
   Genes: SAG0094_RS113005

7. hydroxycinnamoyl-CoA:anthocyanidin 3,5-diglucoside 5-O-glucoside-6-O-hydroxycinnamoyltransferase
   4-coumaroyl-CoA(4-) + Delphinidin 3,5-diglucoside ⇌ Delphinidin 3-O-beta-D-glucoside 5-O-(6-coumaroyl-beta-D-glucoside) + CoA  (cytosol)
   Genes: SAG0094_RS113005

8. hydroxycinnamoyl-CoA:anthocyanidin 3,5-diglucoside 5-O-glucoside-6-O-hydroxycinnamoyltransferase
   Caffeoyl-CoA + Cyanin ⇌ Cyanidin 3-glucoside 5-caffeoylglucoside + CoA + H+  (cytosol)
   Genes: SAG0094_RS113005

9. hydroxycinnamoyl-CoA:anthocyanidin 3,5-diglucoside 5-O-glucoside-6-O-hydroxycinnamoyltransferase
   4-coumaroyl-CoA(4-) + Cyanin ⇌ Cyanidin 3-O-beta-D-glucoside 5-O-(6-coumaroyl-beta-D-glucoside) + CoA  (cytosol)
   Genes: SAG0094_RS113005

10. (R)-mandelate:NAD+ 2-oxidoreductase
   NAD+ + (R)-Mandelate ⇌ Benzoylformate + H+ + NADH  (cytosol)
   Genes: SAG0094_RS119925 or WP_000542450.1

11. (R)-(+)-Citronellal:NAD+ Oxidoreductase
   H2O + NAD+ + (R)-(+)-Citronellal ⇌ Citronellate + 2 H+ + NADH  (cytosol)
   Genes: WP_000542450.1 or SAG0094_RS119925

12. (S)-(-)-Citronellal:NAD+ Oxidoreductase
   H2O + NAD+ + (S)-3,7-Dimethyloct-6-enal ⇌ Citronellate + 2 H+ + NADH  (cytosol)
   Genes: SAG0094_RS119925 or WP_000542450.1

13. thiomorpholine-3-carboxylate:NADP+ 5,6-oxidoreductase
   NADP+ + Thiomorpholine 3-carboxylate ⇌ 3,4-Dehydrothiomorpholine-3-carboxylate + H+ + NADPH  (cytosol)
   Genes: WP_000673642.1 or WP_000766632.1

14. thiomorpholine-3-carboxylate:NAD+ 5,6-oxidoreductase
   NAD+ + Thiomorpholine 3-carboxylate ⇌ 3,4-Dehydrothiomorpholine-3-carboxylate + H+ + NADH  (cytosol)
   Genes: WP_000766632.1 or WP_000673642.1

15. violaxanthin-neoxanthin isomerase (epoxide-opening)
   Violaxanthin ⇌ Neoxanthin  (cytosol)
   Genes: WP_000049272.1 or WP_000675284.1 or SAG0094_RS117775

16. violaxanthin-neoxanthin isomerase (epoxide-opening)
   9-cis-Neoxanthin ⇌ 9-cis-Violaxanthin  (cytosol)
   Genes: SAG0094_RS117775 or WP_000049272.1 or WP_000675284.1

Subsystem: Flavonoid, isoflavonoid, and polyphenol metabolism